Cardiolipin Biosynthesis CL(10:0/i-17:0/i-19:0/21:0) (PW183714)

Organism: Homo sapiens
Category: Metabolic

Description
Cardiolipin (CL) is an important component of the inner mitochondrial membrane where it constitutes about 20% of the total lipid composition. It is essential for the optimal function of numerous enzymes that are involved in mitochondrial energy metabolism (Wikipedia). Cardiolipin biosynthesis occurs mainly in the mitochondria, but there also exists an alternative synthesis route for CDP-diacylglycerol that takes place in the endoplasmic reticulum. This second route may supplement this pathway. All membrane-localized enzymes are coloured dark green in the image. First, dihydroxyacetone phosphate (or glycerone phosphate) from glycolysis is used by the cytosolic enzyme glycerol-3-phosphate dehydrogenase [NAD(+)] to synthesize sn-glycerol 3-phosphate. Second, the mitochondrial outer membrane enzyme glycerol-3-phosphate acyltransferase esterifies an acyl-group to the sn-1 position of sn-glycerol 3-phosphate to form 1-acyl-sn-glycerol 3-phosphate (lysophosphatidic acid or LPA). Third, the enzyme 1-acyl-sn-glycerol-3-phosphate acyltransferase converts LPA into phosphatidic acid (PA or 1,2-diacyl-sn-glycerol 3-phosphate) by esterifying an acyl-group to the sn-2 position of the glycerol backbone. PA is then transferred to the inner mitochondrial membrane to continue cardiolipin synthesis. Fourth, magnesium-dependent phosphatidate cytidylyltransferase catalyzes the conversion of PA into CDP-diacylglycerol. Fifth, CDP-diacylglycerol--glycerol-3-phosphate 3-phosphatidyltransferase synthesizes phosphatidylglycerophosphate (PGP). Sixth, phosphatidylglycerophosphatase and protein-tyrosine phosphatase dephosphorylates PGP to form phosphatidylglycerol (PG). Last, cardiolipin synthase catalyzes the synthesis of cardiolipin by transferring a phosphatidyl group from a second CDP-diacylglycerol to PG. It requires a divalent metal cation cofactor.

References
PMID 16678169, PMID 21173190, PMID 22409430, PMID 18238778, PMID 16460752